Phenylalanine metabolism in Ligilactobacillus salivarius
Subsystem of Ligilactobacillus_salivarius_MAG_02__testmultiplegenomes.RAST.fbamodel (TheMEMOLab/SalmonMicrobialGenomeAtlas_SMGA), a genome-scale metabolic model of Ligilactobacillus salivarius. It holds 4 reactions and 9 genes.
The model file names no subsystems; reactions are grouped by the subsystem or pathway that their identifiers have in BiGG, VMH, KEGG or MetaCyc, so a group may be only a fragment of its pathway.

1. acetaldehyde:NAD+ oxidoreductase (CoA-acetylating), EC 1.2.1.10
   NAD + CoA + Acetaldehyde <-> NADH + Acetyl-CoA + H+  (cytosol_0)
   Genes: (Ligilactobacillus_salivarius_MAG_02__testmultiplegenomes.RAST.CDS.486 or Ligilactobacillus_salivarius_MAG_02__testmultiplegenomes.RAST.CDS.1485) or Ligilactobacillus_salivarius_MAG_02__testmultiplegenomes.RAST.CDS.1485

2. 2-phenylacetamide amidohydrolase, EC 3.5.1.4
   H2O + H+ + 2-Phenylacetamide <-> NH3 + PACT  (cytosol_0)
   Genes: Ligilactobacillus_salivarius_MAG_02__testmultiplegenomes.RAST.CDS.1489

3. (S)-3-hydroxyacyl-CoA:NAD+ oxidoreductase, EC 1.1.1.157, 1.1.1.35
   NAD + 4 H+ + (3S)-3-Hydroxyadipyl-CoA <-> NADH + 3-Oxoadipyl-CoA  (cytosol_0)
   Genes: Ligilactobacillus_salivarius_MAG_02__testmultiplegenomes.RAST.CDS.1060

4. L-Phenylalanine:2-oxoglutarate aminotransferase, EC 2.6.1.1, 2.6.1.5, 2.6.1.57
   2-Oxoglutarate + L-Phenylalanine <-> L-Glutamate + Phenylpyruvate  (cytosol_0)
   Genes: Ligilactobacillus_salivarius_MAG_02__testmultiplegenomes.RAST.CDS.1252 or Ligilactobacillus_salivarius_MAG_02__testmultiplegenomes.RAST.CDS.1498 or (Ligilactobacillus_salivarius_MAG_02__testmultiplegenomes.RAST.CDS.1246 or Ligilactobacillus_salivarius_MAG_02__testmultiplegenomes.RAST.CDS.982 or Ligilactobacillus_salivarius_MAG_02__testmultiplegenomes.RAST.CDS.854)